AGORA2 Helicobacter pylori GAM252Bi: Thiamine metabolism
Organism: Helicobacter pylori GAM252Bi
7 reactions and 11 genes.
Reactions are grouped by the subsystem they have in other AGORA2 strains.

1. hydroxyethylthiazole kinase, EC 2.7.1.50
   4-Methyl-5-(2-hydroxyethyl)-thiazole + ATP -> 4-Methyl-5-(2-phosphoethyl)-thiazole + ADP + H+  (cytoplasm)
   Genes: HMPREF1413_RS08420 or WP_001950386.1

2. thiamine-phosphate diphosphorylase, EC 2.5.1.3
   2-Methyl-4-amino-5-hydroxymethylpyrimidine diphosphate + 4-Methyl-5-(2-phosphoethyl)-thiazole + H+ -> Diphosphate + Thiamin monophosphate  (cytoplasm)
   Genes: HMPREF1413_RS08410

3. Thiamine-phosphate diphosphorylase
   2-Methyl-4-amino-5-hydroxymethylpyrimidine diphosphate + 4-Methyl-5-[2-(phosphonooxy)ethyl]-1,3-thiazole-2-carboxylate + 2 H+ <-> CO2 + Diphosphate + Thiamin monophosphate  (cytoplasm)
   Genes: 1159041.3.1045_5.peg

4. hydroxymethylpyrimidine kinase (ATP), EC 2.7.1.49
   4-Amino-5-hydroxymethyl-2-methylpyrimidine + ATP -> 4-Amino-2-methyl-5-phosphomethylpyrimidine + ADP + H+  (cytoplasm)
   Genes: HMPREF1413_RS08415

5. phosphomethylpyrimidine kinase, EC 2.7.4.7
   4-Amino-2-methyl-5-phosphomethylpyrimidine + ATP -> 2-Methyl-4-amino-5-hydroxymethylpyrimidine diphosphate + ADP  (cytoplasm)
   Genes: 1159041.3.1046_18.peg

6. thiazole phosphate synthesis
   ATP + L-cysteine + 1-deoxy-D-xylulose 5-phosphate + L-tyrosine -> 4-Hydroxy-benzyl alcohol + 4-Methyl-5-(2-phosphoethyl)-thiazole + L-alanine + AMP + CO2 + H2O + H+ + Diphosphate  (cytoplasm)
   Genes: unknown genes and (HMPREF1413_RS0102115 or HMPREF1413_RS08260) and unknown gene and (HMPREF1413_RS07660 or HMPREF1413_RS02435)

7. Thiamin Pyrophosphokinase (Ec 2.7.6.2)
   ATP + Thiamin -> AMP + H+ + Thiamine diphosphate  (cytoplasm)
   Genes: HMPREF1413_RS09130

Genes: HMPREF1413_RS08420, WP_001950386.1, HMPREF1413_RS08415, 1159041.3.1046_18.peg, HMPREF1413_RS0102115, HMPREF1413_RS08260, HMPREF1413_RS07660, HMPREF1413_RS02435, HMPREF1413_RS09130, HMPREF1413_RS08410, 1159041.3.1045_5.peg